Metabolic pathways - Geosporobacter ferrireducens (part 4 of 7)
KEGG pathway gfe01100
Organism: Geosporobacter ferrireducens (Prokaryotes > Bacteria > Clostridia > Geosporobacter)
Genes are placed on KEGG's reference pathway by orthology. The organism may not use every step.

[Shikimate pathway, phosphoenolpyruvate + erythrose-4P => chorismate (module M00022, partly present)]
7) 5-O-(1-Carboxyvinyl)-3-phosphoshikimate <=> Chorismate. 5-O-(1-Carboxyvinyl)-3-phosphoshikimate <=> Chorismate + Orthophosphate (R01714, EC 4.2.3.5). Catalysed by chorismate synthase: Gferi_13425.

[Pyrimidine deoxyribonucleotide biosynthesis, UDP => dTTP (module M00938, partly present)]
1) UDP <=> dUDP. Reaction R02018 (Gferi_16970), as in step 7 of module M00053.
2) dUDP <=> dUTP. Reaction R02331 (Gferi_18520), as in step 8 of module M00053.
3) dUTP <=> dUMP. dUTP + H2O <=> dUMP + Diphosphate (R02100, EC 3.6.1.23). Catalysed by dUTP diphosphatase: Gferi_00675.
4) dUMP <=> dTMP. 5,10-Methylenetetrahydrofolate + dUMP + NADPH + H+ <=> Tetrahydrofolate + dTMP + NADP+ (R06613, EC 2.1.1.148). Catalysed by thymidylate synthase (FAD): Gferi_17275.
5) dTMP <=> dTDP. ATP + dTMP <=> ADP + dTDP (R02094, EC 2.7.4.9). Catalysed by dTMP kinase: Gferi_12205.
6) dTDP <=> dTTP. ATP + dTDP <=> ADP + dTTP (R02093, EC 2.7.4.6). Catalysed by nucleoside-diphosphate kinase: Gferi_18520.

[Adenine ribonucleotide degradation, AMP => Urate (module M00958, partly present)]
1) AMP <=> IMP. Reaction R00181. No gene is listed for this step.
2) IMP <=> Inosine. IMP + H2O <=> Inosine + Orthophosphate (R01126, EC 3.1.3.5). Catalysed by 5'/3'-nucleotidase: Gferi_00080; 5'-nucleotidase / UDP-sugar diphosphatase: Gferi_17650.
3) From the substrate of step 1: AMP <=> Adenosine. AMP + H2O <=> Adenosine + Orthophosphate (R00183, EC 3.1.3.5). Catalysed by 5'/3'-nucleotidase: Gferi_00080; 5'-nucleotidase / UDP-sugar diphosphatase: Gferi_17650.
4) Adenosine <=> Inosine. Adenosine + H2O <=> Inosine + Ammonia (R01560, EC 3.5.4.4). Catalysed by purine-nucleoside/S-methyl-5'-thioadenosine phosphorylase / adenosine deaminase: Gferi_01890.
5) Inosine <=> Hypoxanthine. Inosine + Orthophosphate <=> Hypoxanthine + alpha-D-Ribose 1-phosphate (R01863, EC 2.4.2.1). Catalysed by purine-nucleoside phosphorylase: Gferi_19960; purine-nucleoside/S-methyl-5'-thioadenosine phosphorylase / adenosine deaminase: Gferi_01890.
6) Hypoxanthine <=> Xanthine. Hypoxanthine + NAD+ + H2O <=> Xanthine + NADH + H+ (R01768, EC 1.17.1.4). Catalysed by xanthine dehydrogenase FAD-binding subunit: Gferi_02970.
7) Xanthine <=> Urate. Xanthine + NAD+ + H2O <=> Urate + NADH + H+ (R02103, EC 1.17.1.4). Catalysed by xanthine dehydrogenase FAD-binding subunit: Gferi_02970.

[Thiamine biosynthesis, prokaryotes, AIR (+ DXP/tyrosine) => TMP/TPP (module M00127, partly present)]
1) Sulfur-carrier protein <=> Adenylyl-[sulfur-carrier protein]. Reaction R07459. No gene is listed for this step.
2) Adenylyl-[sulfur-carrier protein] <=> Thiocarboxy-[sulfur-carrier protein]. [Enzyme]-S-sulfanylcysteine + Adenylyl-[sulfur-carrier protein] + Reduced acceptor <=> AMP + Thiocarboxy-[sulfur-carrier protein] + [Enzyme]-cysteine + Acceptor (R07461, EC 2.8.1.4). Catalysed by tRNA uracil 4-sulfurtransferase: Gferi_03085.
3) New starting compound: L-Tyrosine <=> Iminoglycine. L-Tyrosine + S-Adenosyl-L-methionine + Reduced acceptor <=> Iminoglycine + 4-Cresol + 5'-Deoxyadenosine + L-Methionine + Acceptor (R10246, EC 4.1.99.19). Catalysed by 2-iminoacetate synthase: Gferi_20715.
4) 1-Deoxy-D-xylulose 5-phosphate + Iminoglycine + Thiocarboxy-[sulfur-carrier protein] <=> 2-[(2R,5Z)-2-Carboxy-4-methylthiazol-5(2H)-ylidene]ethyl phosphate. Reaction R10247. No gene is listed for this step.
5) 2-[(2R,5Z)-2-Carboxy-4-methylthiazol-5(2H)-ylidene]ethyl phosphate <=> 2-(2-Carboxy-4-methylthiazol-5-yl)ethyl phosphate. Reaction R09977. No gene is listed for this step.
6) New starting compound: Aminoimidazole ribotide <=> 4-Amino-2-methyl-5-(phosphooxymethyl)pyrimidine. Aminoimidazole ribotide + S-Adenosyl-L-methionine <=> 4-Amino-2-methyl-5-(phosphooxymethyl)pyrimidine + 5'-Deoxyadenosine + L-Methionine + Formate + CO (R03472, EC 4.1.99.17). Catalysed by phosphomethylpyrimidine synthase: Gferi_25175.
7) 4-Amino-2-methyl-5-(phosphooxymethyl)pyrimidine <=> 4-Amino-5-hydroxymethyl-2-methylpyrimidine diphosphate. Reaction R04509 (Gferi_10050), as in step 3 of module M00899.
8) 4-Amino-5-hydroxymethyl-2-methylpyrimidine diphosphate + 2-(2-Carboxy-4-methylthiazol-5-yl)ethyl phosphate <=> Thiamin monophosphate. 4-Amino-5-hydroxymethyl-2-methylpyrimidine diphosphate + 2-(2-Carboxy-4-methylthiazol-5-yl)ethyl phosphate <=> Thiamin monophosphate + Diphosphate + CO2 (R10712, EC 2.5.1.3). Catalysed by thiamine-phosphate pyrophosphorylase: Gferi_10040.
9) Thiamin monophosphate <=> Thiamin diphosphate. Reaction R00617. No gene is listed for this step.

[Glucuronate degradation, glucuronate => pyruvate + glyceraldehyde-3P (module M00061, partly present)]
1) D-Glucuronate <=> D-Fructuronate (R01482, EC 5.3.1.12). Catalysed by glucuronate isomerase: Gferi_02555.
2) D-Fructuronate <=> D-Mannonate. Reaction R02454. No gene is listed for this step.
3) D-Mannonate <=> 2-Dehydro-3-deoxy-D-gluconate. D-Mannonate <=> 2-Dehydro-3-deoxy-D-gluconate + H2O (R05606, EC 4.2.1.8). Catalysed by mannonate dehydratase: Gferi_07865, Gferi_14685.
4) 2-Dehydro-3-deoxy-D-gluconate <=> 2-Dehydro-3-deoxy-6-phospho-D-gluconate. Reaction R01541 (Gferi_08685, Gferi_14730, Gferi_17875), as in step 4 of module M00631.
5) 2-Dehydro-3-deoxy-6-phospho-D-gluconate <=> Pyruvate + D-Glyceraldehyde 3-phosphate. Reaction R05605 (Gferi_08680, Gferi_08690, Gferi_17870, Gferi_22825), as in step 5 of module M00631.

[NAD biosynthesis, aspartate => quinolinate => NAD (module M00115, partly present)]
1) L-Aspartate <=> Iminoaspartate. Reaction R00481 or R07410 or R07407. No gene is listed for this step.
2) Iminoaspartate <=> Quinolinate. Quinolinate + 2 H2O + Orthophosphate <=> Iminoaspartate + Glycerone phosphate (R04292, EC 2.5.1.72). Catalysed by quinolinate synthase: Gferi_12960.
3) Quinolinate <=> Nicotinate D-ribonucleotide. Nicotinate D-ribonucleotide + Diphosphate + CO2 <=> Quinolinate + 5-Phospho-alpha-D-ribose 1-diphosphate (R03348, EC 2.4.2.19). Catalysed by nicotinate-nucleotide pyrophosphorylase (carboxylating): Gferi_17955.
4) Nicotinate D-ribonucleotide <=> Deamino-NAD+. ATP + Nicotinate D-ribonucleotide <=> Diphosphate + Deamino-NAD+ (R03005, EC 2.7.7.1, 2.7.7.18). Catalysed by nicotinate-nucleotide adenylyltransferase: Gferi_17995, Gferi_26380; HTH-type transcriptional regulator, transcriptional repressor of NAD biosynthesis genes: Gferi_05165.
5) Deamino-NAD+ <=> NAD+. ATP + Deamino-NAD+ + Ammonia <=> AMP + Diphosphate + NAD+ (R00189, EC 6.3.1.5). Catalysed by NAD+ synthase: Gferi_02695.

[Assimilatory sulfate reduction, sulfate => H2S (module M00176, partly present)]
1) Sulfate <=> Adenylyl sulfate. ATP + Sulfate <=> Diphosphate + Adenylyl sulfate (R00529, EC 2.7.7.4). Catalysed by bifunctional enzyme CysN/CysC: Gferi_06085; sulfate adenylyltransferase subunit 2: Gferi_06090.
2) Adenylyl sulfate <=> 3'-Phosphoadenylyl sulfate. ATP + Adenylyl sulfate <=> ADP + 3'-Phosphoadenylyl sulfate (R00509, EC 2.7.1.25). Catalysed by adenylylsulfate kinase: Gferi_06105; bifunctional enzyme CysN/CysC: Gferi_06085.
3) 3'-Phosphoadenylyl sulfate <=> Sulfite. Reaction R02021. No gene is listed for this step.
4) Sulfite <=> Hydrogen sulfide. Hydrogen sulfide + 3 NADP+ + 3 H2O <=> Sulfite + 3 NADPH + 3 H+ (R00858, EC 1.8.1.2). Catalysed by anaerobic sulfite reductase subunit C: Gferi_11900; anaerobic sulfite reductase subunit A: Gferi_11910; anaerobic sulfite reductase subunit B: Gferi_11905. Alternatively: Hydrogen sulfide + 6 Oxidized ferredoxin + 3 H2O <=> Sulfite + 6 Reduced ferredoxin + 6 H+ (R00859, EC 1.8.7.1). Catalysed by sulfite reductase (ferredoxin): Gferi_06125.

[GABA (gamma-Aminobutyrate) shunt (module M00027, partly present)]
1) L-Glutamate <=> 4-Aminobutanoate. Reaction R00261. No gene is listed for this step.
2) 4-Aminobutanoate <=> Succinate semialdehyde. 4-Aminobutanoate + 2-Oxoglutarate <=> Succinate semialdehyde + L-Glutamate (R01648, EC 2.6.1.19). Catalysed by 4-aminobutyrate aminotransferase: Gferi_08590.
3) Succinate semialdehyde <=> Succinate. Succinate semialdehyde + NAD+ + H2O <=> Succinate + NADH + H+ (R00713, EC 1.2.1.16). Catalysed by succinate-semialdehyde dehydrogenase / glutarate-semialdehyde dehydrogenase: gabD (Gferi_15490). Alternatively: Succinate semialdehyde + NADP+ + H2O <=> Succinate + NADPH + H+ (R00714, EC 1.2.1.16, 1.2.1.79). Catalysed by succinate-semialdehyde dehydrogenase / glutarate-semialdehyde dehydrogenase: gabD.

[C10-C20 isoprenoid biosynthesis, bacteria (module M00364, partly present)]
1) Dimethylallyl diphosphate + Isopentenyl diphosphate <=> Geranyl diphosphate. Dimethylallyl diphosphate + Isopentenyl diphosphate <=> Diphosphate + Geranyl diphosphate (R01658, EC 2.5.1.1). Catalysed by geranylgeranyl diphosphate synthase, type II: Gferi_00265.
2) Geranyl diphosphate + Isopentenyl diphosphate <=> trans,trans-Farnesyl diphosphate. Geranyl diphosphate + Isopentenyl diphosphate <=> Diphosphate + trans,trans-Farnesyl diphosphate (R02003, EC 2.5.1.10). Catalysed by geranylgeranyl diphosphate synthase, type II: Gferi_00265.
3) trans,trans-Farnesyl diphosphate + Isopentenyl diphosphate <=> Geranylgeranyl diphosphate. trans,trans-Farnesyl diphosphate + Isopentenyl diphosphate <=> Diphosphate + Geranylgeranyl diphosphate (R02061, EC 2.5.1.29). Catalysed by geranylgeranyl diphosphate synthase, type II: Gferi_00265.

[Pantothenate biosynthesis, valine/L-aspartate => pantothenate (module M00119, partly present)]
1) L-Valine <=> 3-Methyl-2-oxobutanoic acid. Reaction R01214 (Gferi_07335, Gferi_20615, Gferi_25405), as in step 5 of module M00019.
2) 3-Methyl-2-oxobutanoic acid <=> 2-Dehydropantoate. 5,10-Methylenetetrahydrofolate + 3-Methyl-2-oxobutanoic acid + H2O <=> Tetrahydrofolate + 2-Dehydropantoate (R01226, EC 2.1.2.11). Catalysed by 3-methyl-2-oxobutanoate hydroxymethyltransferase: Gferi_03350.
3) 2-Dehydropantoate <=> (R)-Pantoate. (R)-Pantoate + NADP+ <=> 2-Dehydropantoate + NADPH + H+ (R02472, EC 1.1.1.169). Catalysed by 2-dehydropantoate 2-reductase: Gferi_15250, Gferi_25550.
4) New starting compound: L-Aspartate <=> beta-Alanine. Reaction R00489. No gene is listed for this step.
5) (R)-Pantoate + beta-Alanine <=> Pantothenate. Reaction R02473. No gene is listed for this step.

[Biotin biosynthesis, pimeloyl-ACP/CoA => biotin (module M00123, partly present)]
1) Pimeloyl-[acyl-carrier protein] <=> 8-Amino-7-oxononanoate. Reaction R10124. No gene is listed for this step.
2) New starting compound: Pimeloyl-CoA <=> 8-Amino-7-oxononanoate. Reaction R03210. No gene is listed for this step.
3) 8-Amino-7-oxononanoate <=> 7,8-Diaminononanoate. S-Adenosyl-L-methionine + 8-Amino-7-oxononanoate <=> S-Adenosyl-4-methylthio-2-oxobutanoate + 7,8-Diaminononanoate (R03231, EC 2.6.1.62). Catalysed by adenosylmethionine---8-amino-7-oxononanoate aminotransferase: Gferi_16120.
4) 7,8-Diaminononanoate <=> Dethiobiotin. ATP + 7,8-Diaminononanoate + CO2 <=> ADP + Orthophosphate + Dethiobiotin (R03182, EC 6.3.3.3). Catalysed by dethiobiotin synthetase: Gferi_16115.
5) Dethiobiotin <=> Biotin. Dethiobiotin + Sulfur donor + 2 S-Adenosyl-L-methionine + 2 e- + 2 H+ <=> Biotin + 2 L-Methionine + 2 5'-Deoxyadenosine (R01078, EC 2.8.1.6). Catalysed by biotin synthase: Gferi_16110, Gferi_20720.

[Isoleucine biosynthesis, pyruvate => 2-oxobutanoate (module M00535, partly present)]
1) Pyruvate <=> (R)-2-Methylmalate. Reaction R07399. No gene is listed for this step.
2) (R)-2-Methylmalate <=> 2-Methylmaleate. (R)-2-Methylmalate <=> 2-Methylmaleate + H2O (R03896, EC 4.2.1.35). Catalysed by 3-isopropylmalate/(R)-2-methylmalate dehydratase large subunit: Gferi_08470, Gferi_15735, Gferi_18205; 3-isopropylmalate/(R)-2-methylmalate dehydratase small subunit: Gferi_08465, Gferi_15740, Gferi_18210.
3) 2-Methylmaleate <=> D-erythro-3-Methylmalate. 2-Methylmaleate + H2O <=> D-erythro-3-Methylmalate (R03898, EC 4.2.1.35). Catalysed by 3-isopropylmalate/(R)-2-methylmalate dehydratase large subunit: Gferi_08470, Gferi_15735, Gferi_18205; 3-isopropylmalate/(R)-2-methylmalate dehydratase small subunit: Gferi_08465, Gferi_15740, Gferi_18210.
4) D-erythro-3-Methylmalate <=> 2-Oxobutanoate. 2-Oxobutanoate + CO2 + NADH + H+ <=> D-erythro-3-Methylmalate + NAD+ (R00994, EC 1.1.1.85). Catalysed by 3-isopropylmalate dehydrogenase: Gferi_15745.

[Fatty acid biosynthesis, initiation (module M00082, partly present)]
1) Acetyl-CoA <=> Malonyl-CoA. Reaction R00742. No gene is listed for this step.
2) Malonyl-CoA <=> Malonyl-[acyl-carrier protein]. Malonyl-CoA + Acyl-carrier protein <=> CoA + Malonyl-[acyl-carrier protein] (R01626, EC 2.3.1.39). Catalysed by [acyl-carrier-protein] S-malonyltransferase: Gferi_01570.
3) From the substrate of step 1: Acetyl-CoA <=> Acetyl-[acyl-carrier protein]. Reaction R01624. No gene is listed for this step.
4) Acetyl-[acyl-carrier protein] + Malonyl-[acyl-carrier protein] <=> Acetoacetyl-[acp]. Reaction R04355 (Gferi_01555, Gferi_10155, Gferi_27130), as in step 1 of module M00083.
  Alternative to steps 3-4: Acetyl-CoA + Malonyl-[acyl-carrier protein] <=> Acetoacetyl-[acp]. Acetyl-CoA + Malonyl-[acyl-carrier protein] <=> Acetoacetyl-[acp] + CoA + CO2 (R10707, EC 2.3.1.180). Catalysed by 3-oxoacyl-[acyl-carrier-protein] synthase III: Gferi_01580, Gferi_03585.

[Cysteine biosynthesis, methionine => cysteine (module M00609, partly present)]
1) L-Methionine <=> S-Adenosyl-L-methionine. Reaction R00177 (Gferi_10840, Gferi_23535), as in step 1 of module M00034.
2) S-Adenosyl-L-methionine <=> S-Adenosyl-L-homocysteine. Reaction R10404. No gene is listed for this step.
3) S-Adenosyl-L-homocysteine <=> S-Ribosyl-L-homocysteine. S-Adenosyl-L-homocysteine + H2O <=> S-Ribosyl-L-homocysteine + Adenine (R00194, EC 3.2.2.9). Catalysed by adenosylhomocysteine nucleosidase: Gferi_01790.
4) S-Ribosyl-L-homocysteine <=> L-Homocysteine. S-Ribosyl-L-homocysteine <=> (S)-4,5-Dihydroxypentane-2,3-dione + L-Homocysteine (R01291, EC 4.4.1.21). Catalysed by S-ribosylhomocysteine lyase: Gferi_16410.
5) L-Homocysteine <=> L-Cystathionine. Reaction R10305. No gene is listed for this step.
6) L-Cystathionine <=> L-Cysteine. Reaction R01001. No gene is listed for this step.

[Guanine ribonucleotide degradation, GMP => Urate (module M00959, partly present)]
1) GMP <=> Guanosine. GMP + H2O <=> Guanosine + Orthophosphate (R01227, EC 3.1.3.5). Catalysed by 5'/3'-nucleotidase: Gferi_00080; 5'-nucleotidase / UDP-sugar diphosphatase: Gferi_17650.
2) Guanosine <=> Guanine. Guanosine + Orthophosphate <=> Guanine + alpha-D-Ribose 1-phosphate (R02147, EC 2.4.2.1). Catalysed by purine-nucleoside phosphorylase: Gferi_19960; purine-nucleoside/S-methyl-5'-thioadenosine phosphorylase / adenosine deaminase: Gferi_01890.
3) Guanine <=> Xanthine. Reaction R01676. No gene is listed for this step.
4) Xanthine <=> Urate. Reaction R02103 (Gferi_02970), as in step 7 of module M00958.

[GDP-DDmanHep biosynthesis, sedoheptulose-7P => GDP-DDmanHep (module M01028, partly present)]
1) Sedoheptulose 7-phosphate <=> D-glycero-alpha-D-manno-Heptose 7-phosphate (R09769, EC 5.3.1.28). Catalysed by D-sedoheptulose 7-phosphate isomerase: Gferi_13895, Gferi_14210.
2) D-glycero-alpha-D-manno-Heptose 7-phosphate <=> D-glycero-alpha-D-manno-Heptose 1,7-bisphosphate. D-glycero-alpha-D-manno-Heptose 7-phosphate + ATP <=> D-glycero-alpha-D-manno-Heptose 1,7-bisphosphate + ADP (R09770, EC 2.7.1.168). Catalysed by D-glycero-alpha-D-manno-heptose-7-phosphate kinase: Gferi_13890.
3) D-glycero-alpha-D-manno-Heptose 1,7-bisphosphate <=> D-glycero-alpha-D-manno-Heptose 1-phosphate. D-glycero-alpha-D-manno-Heptose 1,7-bisphosphate + H2O <=> D-glycero-alpha-D-manno-Heptose 1-phosphate + Orthophosphate (R09771, EC 3.1.3.83). Catalysed by D-glycero-D-manno-heptose 1,7-bisphosphate phosphatase: Gferi_05670.
4) D-glycero-alpha-D-manno-Heptose 1-phosphate <=> GDP-D-glycero-alpha-D-manno-heptose. Reaction R09772. No gene is listed for this step.

[CMP-Pse5Ac7Ac biosynthesis, UDP-GlcNAc => CMP-Pse5Ac7Ac (module M01007, partly present)]
1) UDP-N-acetyl-alpha-D-glucosamine <=> UDP-2-acetamido-2,6-dideoxy-beta-L-arabino-hexos-4-ulose. Reaction R09697 (Gferi_11340), as in step 1 of module M00923.
2) UDP-2-acetamido-2,6-dideoxy-beta-L-arabino-hexos-4-ulose <=> UDP-4-amino-4,6-dideoxy-N-acetyl-beta-L-altrosamine. Reaction R09825. No gene is listed for this step.
3) UDP-4-amino-4,6-dideoxy-N-acetyl-beta-L-altrosamine <=> UDP-2,4-bis(acetamido)-2,4,6-trideoxy-beta-L-altropyranose. Reaction R09842. No gene is listed for this step.
4) UDP-2,4-bis(acetamido)-2,4,6-trideoxy-beta-L-altropyranose <=> 2,4-Bis(acetamido)-2,4,6-trideoxy-beta-L-altropyranose. UDP-2,4-bis(acetamido)-2,4,6-trideoxy-beta-L-altropyranose + H2O <=> 2,4-Bis(acetamido)-2,4,6-trideoxy-beta-L-altropyranose + UDP (R09834, EC 3.6.1.57). Catalysed by UDP-2,4-diacetamido-2,4,6-trideoxy-beta-L-altropyranose hydrolase: Gferi_06940.
5) 2,4-Bis(acetamido)-2,4,6-trideoxy-beta-L-altropyranose <=> Pseudaminic acid. 2,4-Bis(acetamido)-2,4,6-trideoxy-beta-L-altropyranose + Phosphoenolpyruvate + H2O <=> Pseudaminic acid + Orthophosphate (R09841, EC 2.5.1.97). Catalysed by pseudaminic acid synthase: Gferi_06945.
6) Pseudaminic acid <=> CMP-pseudaminic acid. Reaction R09843. No gene is listed for this step.

[Serine biosynthesis, glycerate-3P => serine (module M00020, partly present)]
1) 3-Phospho-D-glycerate <=> 3-Phosphonooxypyruvate. 3-Phospho-D-glycerate + NAD+ <=> 3-Phosphonooxypyruvate + NADH + H+ (R01513, EC 1.1.1.95). Catalysed by D-3-phosphoglycerate dehydrogenase / 2-oxoglutarate reductase: Gferi_08320, Gferi_12790, Gferi_22585.
2) 3-Phosphonooxypyruvate <=> O-Phospho-L-serine. Reaction R04173. No gene is listed for this step.
3) O-Phospho-L-serine <=> L-Serine. O-Phospho-L-serine + H2O <=> L-Serine + Orthophosphate (R00582, EC 3.1.3.3). Catalysed by phosphoserine phosphatase: Gferi_17700; phosphoserine phosphatase: Gferi_00045, Gferi_27320.

[Propanoyl-CoA metabolism, propanoyl-CoA => succinyl-CoA (module M00741, partly present)]
1) Propanoyl-CoA <=> (S)-Methylmalonyl-CoA. Reaction R01859. No gene is listed for this step.
2) (S)-Methylmalonyl-CoA <=> (R)-Methylmalonyl-CoA. (R)-Methylmalonyl-CoA <=> (S)-Methylmalonyl-CoA (R02765, EC 5.1.99.1). Catalysed by methylmalonyl-CoA/ethylmalonyl-CoA epimerase: Gferi_16885.
3) (R)-Methylmalonyl-CoA <=> Succinyl-CoA (R00833, EC 5.4.99.2). Catalysed by methylmalonyl-CoA mutase, N-terminal domain: Gferi_16870; methylmalonyl-CoA mutase, C-terminal domain: Gferi_16875.

[Glycogen degradation, glycogen => glucose-6P (module M00855, partly present)]
1) Starch <=> D-Glucose 1-phosphate. Starch + Orthophosphate <=> Amylose + D-Glucose 1-phosphate (R02111, EC 2.4.1.1). Catalysed by glycogen phosphorylase: Gferi_20630, Gferi_20870; 4-alpha-glucanotransferase: Gferi_20865.
2) D-Glucose 1-phosphate <=> D-Glucose 6-phosphate (R08639, EC 5.4.2.2). Catalysed by phosphoglucomutase: Gferi_10925; phosphomannomutase / phosphoglucomutase: Gferi_25635.

[CDP-Abe biosynthesis, Glc-1P => CDP-Abe (module M01030, partly present)]
1) D-Glucose 1-phosphate <=> CDP-glucose. CTP + D-Glucose 1-phosphate <=> Diphosphate + CDP-glucose (R00956, EC 2.7.7.33). Catalysed by glucose-1-phosphate cytidylyltransferase: Gferi_26800.
2) CDP-glucose <=> CDP-4-dehydro-6-deoxy-D-glucose. CDP-glucose <=> CDP-4-dehydro-6-deoxy-D-glucose + H2O (R02426, EC 4.2.1.45). Catalysed by CDP-glucose 4,6-dehydratase: Gferi_26805.
3) CDP-4-dehydro-6-deoxy-D-glucose <=> CDP-4-dehydro-3,6-dideoxy-D-glucose. Reaction R03391 or R03392. No gene is listed for this step.
4) CDP-4-dehydro-3,6-dideoxy-D-glucose <=> CDP-abequose. Reaction R08711. No gene is listed for this step.

[Further reactions]
  (S)-3-Hydroxyhexadecanoyl-CoA <=> 3-Oxopalmitoyl-CoA. (S)-3-Hydroxyhexadecanoyl-CoA + NAD+ <=> 3-Oxopalmitoyl-CoA + NADH + H+ (R04737, EC 1.1.1.35). Catalysed by 3-hydroxyacyl-CoA dehydrogenase: Gferi_18170.
  3-Oxopalmitoyl-CoA <=> Tetradecanoyl-CoA + Acetyl-CoA. Tetradecanoyl-CoA + Acetyl-CoA <=> CoA + 3-Oxopalmitoyl-CoA (R03991, EC 2.3.1.16). Catalysed by acetyl-CoA acyltransferase: Gferi_18175.
  (S)-3-Hydroxytetradecanoyl-CoA <=> 3-Oxotetradecanoyl-CoA. (S)-3-Hydroxytetradecanoyl-CoA + NAD+ <=> 3-Oxotetradecanoyl-CoA + NADH (R04739, EC 1.1.1.35). Catalysed by 3-hydroxyacyl-CoA dehydrogenase: Gferi_18170.
  3-Oxotetradecanoyl-CoA <=> Lauroyl-CoA + Acetyl-CoA. Lauroyl-CoA + Acetyl-CoA <=> CoA + 3-Oxotetradecanoyl-CoA (R03858, EC 2.3.1.16). Catalysed by acetyl-CoA acyltransferase: Gferi_18175.
  (S)-3-Hydroxydodecanoyl-CoA <=> 3-Oxododecanoyl-CoA. (S)-3-Hydroxydodecanoyl-CoA + NAD+ <=> 3-Oxododecanoyl-CoA + NADH + H+ (R04741, EC 1.1.1.35). Catalysed by 3-hydroxyacyl-CoA dehydrogenase: Gferi_18170.
  3-Oxododecanoyl-CoA <=> Decanoyl-CoA + Acetyl-CoA. Decanoyl-CoA + Acetyl-CoA <=> CoA + 3-Oxododecanoyl-CoA (R04742, EC 2.3.1.16). Catalysed by acetyl-CoA acyltransferase: Gferi_18175.
  (S)-Hydroxydecanoyl-CoA <=> 3-Oxodecanoyl-CoA. (S)-Hydroxydecanoyl-CoA + NAD+ <=> 3-Oxodecanoyl-CoA + NADH + H+ (R04743, EC 1.1.1.35). Catalysed by 3-hydroxyacyl-CoA dehydrogenase: Gferi_18170.
  3-Oxodecanoyl-CoA <=> Octanoyl-CoA + Acetyl-CoA. Octanoyl-CoA + Acetyl-CoA <=> CoA + 3-Oxodecanoyl-CoA (R03778, EC 2.3.1.16). Catalysed by acetyl-CoA acyltransferase: Gferi_18175.
  (S)-3-Hydroxyoctanoyl-CoA <=> 3-Oxooctanoyl-CoA. (S)-3-Hydroxyoctanoyl-CoA + NAD+ <=> 3-Oxooctanoyl-CoA + NADH + H+ (R04745, EC 1.1.1.35). Catalysed by 3-hydroxyacyl-CoA dehydrogenase: Gferi_18170.
  3-Oxooctanoyl-CoA <=> Hexanoyl-CoA + Acetyl-CoA. Hexanoyl-CoA + Acetyl-CoA <=> CoA + 3-Oxooctanoyl-CoA (R04747, EC 2.3.1.16). Catalysed by acetyl-CoA acyltransferase: Gferi_18175.
  Hexanoyl-CoA <=> trans-Hex-2-enoyl-CoA. Hexanoyl-CoA + FAD <=> trans-Hex-2-enoyl-CoA + FADH2 (R04751, EC 1.3.8.1). Catalysed by butyryl-CoA dehydrogenase: Gferi_10530.
  (S)-Hydroxyhexanoyl-CoA <=> 3-Oxohexanoyl-CoA. (S)-Hydroxyhexanoyl-CoA + NAD+ <=> 3-Oxohexanoyl-CoA + NADH + H+ (R04748, EC 1.1.1.35). Catalysed by 3-hydroxyacyl-CoA dehydrogenase: Gferi_18170.
  3-Oxohexanoyl-CoA <=> Butanoyl-CoA + Acetyl-CoA. Acetyl-CoA + Butanoyl-CoA <=> CoA + 3-Oxohexanoyl-CoA (R01177, EC 2.3.1.16, 2.3.1.9). Catalysed by acetyl-CoA C-acetyltransferase: Gferi_08250, Gferi_09590, Gferi_10190, Gferi_11155, Gferi_11720; acetyl-CoA acyltransferase: Gferi_18175.
  Butanoyl-CoA <=> Crotonoyl-CoA. Butanoyl-CoA + FAD <=> FADH2 + Crotonoyl-CoA (R01175, EC 1.3.8.1). Catalysed by butyryl-CoA dehydrogenase: Gferi_10530.
  Crotonoyl-CoA <=> (S)-3-Hydroxybutanoyl-CoA. (S)-3-Hydroxybutanoyl-CoA <=> Crotonoyl-CoA + H2O (R03026, EC 4.2.1.150, 4.2.1.17). Catalysed by short-chain-enoyl-CoA hydratase: Gferi_16685; enoyl-CoA hydratase / 3-hydroxyacyl-CoA dehydrogenase: Gferi_09595.
  (S)-3-Hydroxybutanoyl-CoA <=> Acetoacetyl-CoA. (S)-3-Hydroxybutanoyl-CoA + NAD+ <=> Acetoacetyl-CoA + NADH + H+ (R01975, EC 1.1.1.35). Catalysed by 3-hydroxyacyl-CoA dehydrogenase: Gferi_18170; enoyl-CoA hydratase / 3-hydroxyacyl-CoA dehydrogenase: Gferi_09595.
  Acetoacetyl-CoA <=> Acetyl-CoA. 2 Acetyl-CoA <=> CoA + Acetoacetyl-CoA (R00238, EC 2.3.1.16, 2.3.1.9). Catalysed by acetyl-CoA C-acetyltransferase: Gferi_08250, Gferi_09590, Gferi_10190, Gferi_11155, Gferi_11720; acetyl-CoA acyltransferase: Gferi_18175.
  2-Hydroxy-2,4-pentadienoate <=> 4-Hydroxy-2-oxopentanoate. 2-Hydroxy-2,4-pentadienoate + H2O <=> 4-Hydroxy-2-oxopentanoate (R02601, EC 4.2.1.80). Catalysed by 2-keto-4-pentenoate hydratase: Gferi_17965.
  4-Hydroxy-2-oxopentanoate <=> Pyruvate + Acetaldehyde. Acetaldehyde + Pyruvate <=> 4-Hydroxy-2-oxopentanoate (R00750, EC 4.1.3.39). Catalysed by 4-hydroxy 2-oxovalerate aldolase: Gferi_17975.
  Acetaldehyde <=> Acetyl-CoA. Acetaldehyde + CoA + NAD+ <=> Acetyl-CoA + NADH + H+ (R00228, EC 1.2.1.10). Catalysed by acetaldehyde dehydrogenase (acetylating): Gferi_15880; acetaldehyde dehydrogenase: Gferi_17970.
  Propanal <=> Propanoyl-CoA. Propanal + NAD+ + CoA <=> Propanoyl-CoA + NADH + H+ (R09097, EC 1.2.1.87). Catalysed by propionaldehyde dehydrogenase: Gferi_18345, Gferi_26075.
  3-Oxo-OPC8-CoA <=> OPC6-CoA. OPC6-CoA + Acetyl-CoA <=> CoA + 3-Oxo-OPC8-CoA (R07891, EC 2.3.1.16). Catalysed by acetyl-CoA acyltransferase: Gferi_18175.
  3-Oxo-OPC6-CoA <=> OPC4-CoA. OPC4-CoA + Acetyl-CoA <=> CoA + 3-Oxo-OPC6-CoA (R07895, EC 2.3.1.16). Catalysed by acetyl-CoA acyltransferase: Gferi_18175.
  3-Oxo-OPC4-CoA <=> (+)-7-Isojasmonic acid CoA. (+)-7-Isojasmonic acid CoA + Acetyl-CoA <=> CoA + 3-Oxo-OPC4-CoA (R07899, EC 2.3.1.16). Catalysed by acetyl-CoA acyltransferase: Gferi_18175.
  2-Oxoglutarate + Acetyl-CoA <=> (R)-2-Hydroxybutane-1,2,4-tricarboxylate. Acetyl-CoA + H2O + 2-Oxoglutarate <=> (R)-2-Hydroxybutane-1,2,4-tricarboxylate + CoA (R00271, EC 2.3.3.14). Catalysed by homocitrate synthase NifV: Gferi_18755.
  (R)-3-Hydroxybutanoyl-CoA <=> Crotonoyl-CoA. (R)-3-Hydroxybutanoyl-CoA <=> Crotonoyl-CoA + H2O (R03027, EC 4.2.1.55). Catalysed by 3-hydroxybutyryl-CoA dehydratase: Gferi_11740.
  (2S)-Ethylmalonyl-CoA <=> (2R)-Ethylmalonyl-CoA (R09979, EC 5.1.99.1). Catalysed by methylmalonyl-CoA/ethylmalonyl-CoA epimerase: Gferi_16885.
  2-Oxoglutarate <=> L-Glutamate. L-Glutamate + NADP+ + H2O <=> 2-Oxoglutarate + Ammonia + NADPH + H+ (R00248, EC 1.4.1.13). Catalysed by glutamate synthase (NADPH) large chain: Gferi_09015; glutamate synthase (NADPH) small chain: Gferi_10545, Gferi_19170.
  trans-Anhydromevalonate 5-phosphate <=> Isopentenyl phosphate. trans-Anhydromevalonate 5-phosphate <=> Isopentenyl phosphate + CO2 (R12895, EC 4.1.1.126). Catalysed by flavin prenyltransferase: Gferi_08565, Gferi_22375.
  (5S,6S)-6-Amino-5-hydroxycyclohexa-1,3-diene-1-carboxylate <=> (1R,6S)-6-Amino-5-oxocyclohex-2-ene-1-carboxylate (R09707, EC 5.3.3.17). Catalysed by trans-2,3-dihydro-3-hydroxyanthranilate isomerase: Gferi_13325.
  5-Oxopentanoate <=> Glutarate. 5-Oxopentanoate + NAD+ + H2O <=> Glutarate + NADH + H+ (R02401, EC 1.2.1.20). Catalysed by succinate-semialdehyde dehydrogenase / glutarate-semialdehyde dehydrogenase: gabD.
  (1R,6R)-6-Hydroxy-2-succinylcyclohexa-2,4-diene-1-carboxylate <=> 2-Succinylbenzoate. 2-Succinylbenzoate + H2O <=> (1R,6R)-6-Hydroxy-2-succinylcyclohexa-2,4-diene-1-carboxylate (R04031, EC 4.2.1.113). Catalysed by o-succinylbenzoate synthase: Gferi_22525, Gferi_22530.
  L-Lysine <=> D-Lysine (R00460, EC 5.1.1.10). Catalysed by amino-acid racemase: Gferi_17000.
  L-2-Aminoadipate <=> 2-Oxoadipate. L-2-Aminoadipate + 2-Oxoglutarate <=> 2-Oxoadipate + L-Glutamate (R01939, EC 2.6.1.39). Catalysed by 2-aminoadipate transaminase: Gferi_13610.
  Hydroxypyruvate <=> D-Glycerate. D-Glycerate + NAD+ <=> Hydroxypyruvate + NADH + H+ (R01388, EC 1.1.1.26, 1.1.1.29). Catalysed by glyoxylate reductase: Gferi_18200; glycerate dehydrogenase: Gferi_18365.
  Glyoxylate + L-Glutamate <=> 2-Oxoglutarate + Glycine. Glycine + 2-Oxoglutarate <=> Glyoxylate + L-Glutamate (R00372, EC 2.6.1.-). Catalysed by 2-aminoadipate transaminase: Gferi_13610.
  Glyoxylate <=> Glycine. L-Alanine + Glyoxylate <=> Pyruvate + Glycine (R00369, EC 2.6.1.-). Catalysed by 2-aminoadipate transaminase: Gferi_13610.
  Glycine <=> Ammonia. Glycine + Tetrahydrofolate + NAD+ <=> 5,10-Methylenetetrahydrofolate + Ammonia + CO2 + NADH + H+ (R01221, EC 1.4.1.27). Catalysed by dihydrolipoyl dehydrogenase: Gferi_06340, Gferi_09290, Gferi_16645, Gferi_17225, Gferi_24900; glycine cleavage system H protein: Gferi_06310.
  Uridine <=> alpha-D-Ribose 1-phosphate. Uridine + Orthophosphate <=> Uracil + alpha-D-Ribose 1-phosphate (R01876, EC 2.4.2.2, 2.4.2.3). Catalysed by pyrimidine-nucleoside phosphorylase: deoA (Gferi_00170); uridine phosphorylase: Gferi_09285.
  D-Ribulose 1-phosphate <=> Glycerone phosphate. D-Ribulose 1-phosphate <=> Glycerone phosphate + Glycolaldehyde (R12696, EC 4.1.2.17). Catalysed by L-fuculose-phosphate aldolase: Gferi_25580.
  1,4-Dihydroxy-2-naphthoate + all-trans-Polyprenyl diphosphate <=> Demethylmenaquinol. all-trans-Polyprenyl diphosphate + 1,4-Dihydroxy-2-naphthoate <=> Demethylmenaquinol + Diphosphate + CO2 (R10757, EC 2.5.1.74). Catalysed by 1,4-dihydroxy-2-naphthoate polyprenyltransferase: Gferi_15070.
  4-Hydroxybenzoate + all-trans-Polyprenyl diphosphate <=> 4-Hydroxy-3-polyprenylbenzoate. all-trans-Polyprenyl diphosphate + 4-Hydroxybenzoate <=> 4-Hydroxy-3-polyprenylbenzoate + Diphosphate (R05000, EC 2.5.1.39). Catalysed by 4-hydroxybenzoate polyprenyltransferase: Gferi_08560.
  4-Hydroxy-3-polyprenylbenzoate <=> 2-Polyprenylphenol. 2-Polyprenylphenol + CO2 <=> 4-Hydroxy-3-polyprenylbenzoate (R04985, EC 4.1.1.98). Catalysed by 4-hydroxy-3-polyprenylbenzoate decarboxylase: Gferi_14615; flavin prenyltransferase: Gferi_08565, Gferi_22375.
  Xylitol <=> D-Xylulose. Xylitol + NAD+ <=> D-Xylulose + NADH + H+ (R01896, EC 1.1.1.14). Catalysed by L-iditol 2-dehydrogenase: Gferi_25615.
  2-Hydroxy-6-ketononatrienedioate <=> 2-Hydroxy-2,4-pentadienoate. 2-Hydroxy-6-ketononatrienedioate + H2O <=> 2-Hydroxy-2,4-pentadienoate + Fumarate (R06789, EC 3.7.1.14). Catalysed by 2-hydroxy-6-oxonona-2,4-dienedioate hydrolase: Gferi_14045.
  (3S)-3-Hydroxyadipyl-CoA <=> 3-Oxoadipyl-CoA. (3S)-3-Hydroxyadipyl-CoA + NAD+ <=> 3-Oxoadipyl-CoA + NADH + H+ (R06941, EC 1.1.1.157). Catalysed by 3-hydroxybutyryl-CoA dehydrogenase: Gferi_09725, Gferi_16690.
  3-Oxoadipyl-CoA <=> Succinyl-CoA. Succinyl-CoA + Acetyl-CoA <=> CoA + 3-Oxoadipyl-CoA (R00829, EC 2.3.1.16). Catalysed by acetyl-CoA acyltransferase: Gferi_18175.
  L-Formylkynurenine <=> L-Kynurenine. L-Formylkynurenine + H2O <=> Formate + L-Kynurenine (R01959, EC 3.5.1.9). Catalysed by arylformamidase: Gferi_15345.
  Oxaloacetate + Propanoyl-CoA <=> 2-Methylcitrate. 2-Methylcitrate + CoA <=> Propanoyl-CoA + Oxaloacetate + H2O (R00931, EC 2.3.3.5). Catalysed by 2-methylcitrate synthase: Gferi_25300.
  (Z)-But-2-ene-1,2,3-tricarboxylate <=> (2S,3R)-3-Hydroxybutane-1,2,3-tricarboxylate. (2S,3R)-3-Hydroxybutane-1,2,3-tricarboxylate <=> (Z)-But-2-ene-1,2,3-tricarboxylate + H2O (R04425, EC 4.2.1.99). Catalysed by aconitate hydratase A / 2-methylisocitrate dehydratase: Gferi_25310.
  L-Leucine <=> 4-Methyl-2-oxopentanoate. L-Leucine + 2-Oxoglutarate <=> 4-Methyl-2-oxopentanoate + L-Glutamate (R01090, EC 2.6.1.42). Catalysed by branched-chain amino acid aminotransferase: Gferi_07335, Gferi_20615, Gferi_25405.
  (S)-3-Hydroxy-3-methylglutaryl-CoA <=> Acetoacetate. (S)-3-Hydroxy-3-methylglutaryl-CoA <=> Acetyl-CoA + Acetoacetate (R01360, EC 4.1.3.4). Catalysed by hydroxymethylglutaryl-CoA lyase: Gferi_13495.
  Oxaloacetate <=> L-Aspartate. L-Aspartate + 2-Oxoglutarate <=> Oxaloacetate + L-Glutamate (R00355, EC 2.6.1.1). Catalysed by aspartate aminotransferase: Gferi_00605, Gferi_14120, Gferi_18525, Gferi_27285.
  CO2 <=> Formylmethanofuran. Formylmethanofuran + 2 Oxidized ferredoxin + H2O <=> Methanofuran + 2 Reduced ferredoxin + CO2 + 2 H+ (R03015, EC 1.2.7.12). Catalysed by formylmethanofuran dehydrogenase subunit E: Gferi_12525.
  N-Acetyl-L-citrulline <=> L-Citrulline. N-Acetyl-L-citrulline + H2O <=> Acetate + L-Citrulline (R09107, EC 3.5.1.16). Catalysed by acetylornithine deacetylase: Gferi_03375.
  Anthraniloyl-CoA <=> 2-Methylquinolin-4-ol. Anthraniloyl-CoA + 2 Malonyl-CoA <=> 2-Methylquinolin-4-ol + 3 CO2 + 3 CoA (R12049, EC 2.3.1.-). Catalysed by acyl carrier protein: Gferi_01560, Gferi_08240, Gferi_10550.
  Indoleglycerol phosphate <=> Indole. Indoleglycerol phosphate <=> Indole + D-Glyceraldehyde 3-phosphate (R02340, EC 4.2.1.20). Catalysed by tryptophan synthase alpha chain: Gferi_06555; tryptophan synthase beta chain: Gferi_06560.
  Nitrogen <=> Ammonia. 16 ATP + Nitrogen + 8 Reduced ferredoxin + 8 H+ + 16 H2O <=> 16 Orthophosphate + 16 ADP + 8 Oxidized ferredoxin + 2 Ammonia + Hydrogen (R05185, EC 1.18.6.1). Catalysed by nitrogenase molybdenum-iron protein alpha chain: Gferi_18730; nitrogenase iron protein NifH: Gferi_18715; nitrogenase molybdenum-iron protein beta chain: Gferi_18735.
  7-Cyano-7-carbaguanine <=> 7-Aminomethyl-7-carbaguanine. 7-Aminomethyl-7-carbaguanine + 2 NADP+ <=> 7-Cyano-7-carbaguanine + 2 NADPH + 2 H+ (R07605, EC 1.7.1.13). Catalysed by 7-cyano-7-deazaguanine reductase: Gferi_20230.
  Acetyl-CoA <=> 5-Methyl-5,6,7,8-tetrahydromethanopterin. Acetyl-CoA + 5,6,7,8-Tetrahydromethanopterin <=> CoA + 5-Methyl-5,6,7,8-tetrahydromethanopterin + CO (R09096). Catalysed by acetyl-CoA decarbonylase/synthase, CODH/ACS complex subunit delta: Gferi_06330; acetyl-CoA decarbonylase/synthase, CODH/ACS complex subunit gamma: Gferi_06325.
